A KEGG organism pathway
Organism: Burkholderia pseudomallei NAU35A-3 (Prokaryotes > Bacteria > Betaproteobacteria > Burkholderia)
Projected from a reference pathway through KEGG orthologs, so not all of it need apply to this organism.

Reaction sequence 1
Step 1: Benzoate => (1R,6S)-1,6-Dihydroxycyclohexa-2,4-diene-1-carboxylate. Benzoate + NADH + H+ + Oxygen <=> (1R,6S)-1,6-Dihydroxycyclohexa-2,4-diene-1-carboxylate + NAD+ (R05621, EC 1.14.12.10). Catalysed by benzoate/toluate 1,2-dioxygenase subunit alpha: benA (BBU_4106); benzoate/toluate 1,2-dioxygenase subunit beta: benB (BBU_4105); benzoate/toluate 1,2-dioxygenase reductase component: benC (BBU_4104).
Step 2: (1R,6S)-1,6-Dihydroxycyclohexa-2,4-diene-1-carboxylate => Catechol. (1R,6S)-1,6-Dihydroxycyclohexa-2,4-diene-1-carboxylate + NAD+ <=> Catechol + NADH + CO2 + H+ (R00813, EC 1.3.1.25). Catalysed by dihydroxycyclohexadiene carboxylate dehydrogenase: BBU_4103.
Step 3: New starting compound: Toluate => cis-1,2-Dihydroxy-4-methylcyclohexa-3,5-diene-1-carboxylate. Toluate + Oxygen + NADH + H+ <=> cis-1,2-Dihydroxy-4-methylcyclohexa-3,5-diene-1-carboxylate + NAD+ (R05290, EC 1.14.12.-). Catalysed by benzoate/toluate 1,2-dioxygenase subunit alpha: benA; benzoate/toluate 1,2-dioxygenase subunit beta: benB; benzoate/toluate 1,2-dioxygenase reductase component: benC.
Step 4: cis-1,2-Dihydroxy-4-methylcyclohexa-3,5-diene-1-carboxylate => 4-Methylcatechol. cis-1,2-Dihydroxy-4-methylcyclohexa-3,5-diene-1-carboxylate + NAD+ <=> 4-Methylcatechol + CO2 + NADH + H+ (R05292, EC 1.3.1.67). Catalysed by dihydroxycyclohexadiene carboxylate dehydrogenase: BBU_4103.
Step 5: New starting compound: o-Toluate => 1,2-Dihydroxy-6-methylcyclohexa-3,5-dienecarboxylate. o-Toluate + Oxygen + NADH + H+ <=> 1,2-Dihydroxy-6-methylcyclohexa-3,5-dienecarboxylate + NAD+ (R05428, EC 1.14.12.-). Catalysed by benzoate/toluate 1,2-dioxygenase subunit alpha: benA; benzoate/toluate 1,2-dioxygenase subunit beta: benB; benzoate/toluate 1,2-dioxygenase reductase component: benC.
Step 6: 1,2-Dihydroxy-6-methylcyclohexa-3,5-dienecarboxylate => 2,3-Dihydroxytoluene. 1,2-Dihydroxy-6-methylcyclohexa-3,5-dienecarboxylate + NAD+ <=> 2,3-Dihydroxytoluene + NADH + CO2 + H+ (R05314, EC 1.3.1.68). Catalysed by dihydroxycyclohexadiene carboxylate dehydrogenase: BBU_4103.
Step 7: New starting compound: m-Methylbenzoate => 1,6-Dihydroxy-5-methylcyclohexa-2,4-dienecarboxylate. m-Methylbenzoate + NADH + Oxygen + H+ <=> 1,6-Dihydroxy-5-methylcyclohexa-2,4-dienecarboxylate + NAD+ (R05665, EC 1.14.12.-). Catalysed by benzoate/toluate 1,2-dioxygenase subunit alpha: benA; benzoate/toluate 1,2-dioxygenase subunit beta: benB; benzoate/toluate 1,2-dioxygenase reductase component: benC.
Step 8: 1,6-Dihydroxy-5-methylcyclohexa-2,4-dienecarboxylate => 2,3-Dihydroxytoluene. 1,6-Dihydroxy-5-methylcyclohexa-2,4-dienecarboxylate + NAD+ <=> 2,3-Dihydroxytoluene + CO2 + NADH + H+ (R05309, EC 1.3.1.-). Catalysed by dihydroxycyclohexadiene carboxylate dehydrogenase: BBU_4103.

Reaction sequence 2
Step 1: 3,4-Dihydroxyphenylacetate => 2-Hydroxy-5-carboxymethylmuconate semialdehyde. 3,4-Dihydroxyphenylacetate + Oxygen <=> 2-Hydroxy-5-carboxymethylmuconate semialdehyde (R03303, EC 1.13.11.15). Catalysed by 3,4-dihydroxyphenylacetate 2,3-dioxygenase: hpaD (BBU_5347).
Step 2: 2-Hydroxy-5-carboxymethylmuconate semialdehyde => 5-Carboxymethyl-2-hydroxymuconate. 2-Hydroxy-5-carboxymethylmuconate semialdehyde + NAD+ + H2O <=> 5-Carboxymethyl-2-hydroxymuconate + NADH + H+ (R04418, EC 1.2.1.60). Catalysed by 5-carboxymethyl-2-hydroxymuconic-semialdehyde dehydrogenase: hpaE (BBU_5348).
Step 3: 5-Carboxymethyl-2-hydroxymuconate <=> 5-Carboxy-2-oxohept-3-enedioate (R04379, EC 5.3.3.10). Catalysed by 5-carboxymethyl-2-hydroxymuconate isomerase: hpcD (BBU_5346).
Step 4: 5-Carboxy-2-oxohept-3-enedioate => 2-Hydroxyhepta-2,4-dienedioate. 5-Carboxy-2-oxohept-3-enedioate <=> 2-Hydroxyhepta-2,4-dienedioate + CO2 (R04380, EC 4.1.1.68). Catalysed by 5-oxopent-3-ene-1,2,5-tricarboxylate decarboxylase / 2-hydroxyhepta-2,4-diene-1,7-dioate isomerase: hpaG (BBU_5349), hpaG (BBU_5350).
Step 5: 2-Hydroxyhepta-2,4-dienedioate => 2-Oxohept-3-enedioate. 2-Oxohept-3-enedioate <=> 2-Hydroxyhepta-2,4-dienedioate (R04134, EC 5.3.3.-). Catalysed by 5-oxopent-3-ene-1,2,5-tricarboxylate decarboxylase / 2-hydroxyhepta-2,4-diene-1,7-dioate isomerase: hpaG.

Reaction sequence 3
Step 1: Catechol => cis,cis-Muconate. Catechol + Oxygen <=> cis,cis-Muconate (R00817, EC 1.13.11.1). Catalysed by catechol 1,2-dioxygenase: catA (BBU_4118).
Step 2: cis,cis-Muconate <=> (S)-5-Oxo-2,5-dihydrofuran-2-acetate (R06989, EC 5.5.1.1). Catalysed by muconate cycloisomerase: catB (BBU_4119).
Step 3: (S)-5-Oxo-2,5-dihydrofuran-2-acetate <=> 2-Oxo-2,3-dihydrofuran-5-acetate (R06990, EC 5.3.3.4). Catalysed by muconolactone D-isomerase: catC (BBU_4117).
Step 4: 2-Oxo-2,3-dihydrofuran-5-acetate => 3-Oxoadipate. 2-Oxo-2,3-dihydrofuran-5-acetate + H2O <=> 3-Oxoadipate (R02991, EC 3.1.1.24). Catalysed by 3-oxoadipate enol-lactonase: pcaD (BBU_3586).

Further reactions
  2-Hydroxymuconate <=> gamma-Oxalocrotonate (R03966, EC 5.3.2.6). Catalysed by 4-oxalocrotonate tautomerase: BBU_4223.
  4-Hydroxy-2-oxopentanoate => Pyruvate + Acetaldehyde. Acetaldehyde + Pyruvate <=> 4-Hydroxy-2-oxopentanoate (R00750, EC 4.1.3.39). Catalysed by 4-hydroxy 2-oxovalerate aldolase: dmpG (BBU_4207).
  Acetaldehyde => Acetyl-CoA. Acetaldehyde + CoA + NAD+ <=> Acetyl-CoA + NADH + H+ (R00228, EC 1.2.1.10). Catalysed by acetaldehyde dehydrogenase: BBU_4206.
  2-Hydroxy-5-methyl-cis,cis-muconate <=> 2-Oxo-5-methyl-cis-muconate (R05389, EC 5.3.2.6). Catalysed by 4-oxalocrotonate tautomerase: BBU_4223.
  trans-Cinnamate => cis-3-(3-Carboxyethenyl)-3,5-cyclohexadiene-1,2-diol. trans-Cinnamate + Oxygen + NADH + H+ <=> cis-3-(3-Carboxyethenyl)-3,5-cyclohexadiene-1,2-diol + NAD+ (R06783, EC 1.14.12.19). Catalysed by 3-phenylpropionate/trans-cinnamate dioxygenase ferredoxin reductase component: BBU_5125; 3-phenylpropionate/trans-cinnamate dioxygenase ferredoxin component: BBU_5137.
  trans-3-Hydroxycinnamate => trans-2,3-Dihydroxycinnamate. trans-3-Hydroxycinnamate + Oxygen + NADH + H+ <=> trans-2,3-Dihydroxycinnamate + H2O + NAD+ (R06787, EC 1.14.13.127). Catalysed by 3-(3-hydroxy-phenyl)propionate hydroxylase: BBU_2821.
  p-Tolualdehyde => Toluate. p-Tolualdehyde + NADP+ + H2O <=> Toluate + NADPH + H+ (R05289, EC 1.2.1.28). Catalysed by benzaldehyde dehydrogenase (NAD): BBU_1337.
  2-Methylbenzaldehyde => o-Toluate. 2-Methylbenzaldehyde + NADP+ + H2O <=> o-Toluate + NADPH + H+ (R05663, EC 1.2.1.28). Catalysed by benzaldehyde dehydrogenase (NAD): BBU_1337.
  3-Methylbenzaldehyde => m-Methylbenzoate. 3-Methylbenzaldehyde + NADP+ + H2O <=> m-Methylbenzoate + NADPH + H+ (R05664, EC 1.2.1.28). Catalysed by benzaldehyde dehydrogenase (NAD): BBU_1337.
  Benzaldehyde => Benzoate. Benzaldehyde + NAD+ + H2O <=> Benzoate + NADH + H+ (R01419, EC 1.2.1.28). Catalysed by benzaldehyde dehydrogenase (NAD): BBU_1337.
  4-Methylcatechol => 3-Methyl-cis,cis-hexadienedioate. 4-Methylcatechol + Oxygen <=> 3-Methyl-cis,cis-hexadienedioate (R05299, EC 1.13.11.1). Catalysed by catechol 1,2-dioxygenase: catA.
  3-Methyl-cis,cis-hexadienedioate <=> 3-Methylmuconolactone (R09229, EC 5.5.1.1). Catalysed by muconate cycloisomerase: catB.
  Toluate => cis-1,2-Dihydroxy-4-methylcyclohexa-3,5-diene-1-carboxylate. Toluate + Oxygen + NADPH + H+ <=> cis-1,2-Dihydroxy-4-methylcyclohexa-3,5-diene-1-carboxylate + NADP+ (R05291, EC 1.14.12.-). Catalysed by benzoate/toluate 1,2-dioxygenase subunit alpha: benA; benzoate/toluate 1,2-dioxygenase subunit beta: benB; benzoate/toluate 1,2-dioxygenase reductase component: benC.
  cis-1,2-Dihydroxy-4-methylcyclohexa-3,5-diene-1-carboxylate => 4-Methylcatechol. cis-1,2-Dihydroxy-4-methylcyclohexa-3,5-diene-1-carboxylate + NADP+ <=> 4-Methylcatechol + CO2 + NADPH + H+ (R05293, EC 1.3.1.67). Catalysed by dihydroxycyclohexadiene carboxylate dehydrogenase: BBU_4103.
  3,4-Dihydroxybenzoate => 3-Carboxy-cis,cis-muconate. 3,4-Dihydroxybenzoate + Oxygen <=> 3-Carboxy-cis,cis-muconate (R01631, EC 1.13.11.3). Catalysed by protocatechuate 3,4-dioxygenase, alpha subunit: pcaG (BBU_4746); protocatechuate 3,4-dioxygenase, beta subunit: pcaH (BBU_4747).
  3-Carboxy-cis,cis-muconate => 2-Carboxy-2,5-dihydro-5-oxofuran-2-acetate. 2-Carboxy-2,5-dihydro-5-oxofuran-2-acetate <=> 3-Carboxy-cis,cis-muconate (R03307, EC 5.5.1.2). Catalysed by 3-carboxy-cis,cis-muconate cycloisomerase: pcaB (BBU_3587).
  2-Carboxy-2,5-dihydro-5-oxofuran-2-acetate => 2-Oxo-2,3-dihydrofuran-5-acetate. 2-Carboxy-2,5-dihydro-5-oxofuran-2-acetate <=> 2-Oxo-2,3-dihydrofuran-5-acetate + CO2 (R03470, EC 4.1.1.44). Catalysed by 4-carboxymuconolactone decarboxylase: BBU_185, pcaC (BBU_3585), BBU_3654, BBU_5092.
  4-Hydroxybenzoate => 3,4-Dihydroxybenzoate. 4-Hydroxybenzoate + Oxygen + NADPH + H+ <=> 3,4-Dihydroxybenzoate + NADP+ + H2O (R01298, EC 1.14.13.2). Catalysed by p-hydroxybenzoate 3-monooxygenase: pobA (BBU_3590).
  Benzoate => (1R,6S)-1,6-Dihydroxycyclohexa-2,4-diene-1-carboxylate. Benzoate + NADPH + H+ + Oxygen <=> (1R,6S)-1,6-Dihydroxycyclohexa-2,4-diene-1-carboxylate + NADP+ (R05622, EC 1.14.12.10). Catalysed by benzoate/toluate 1,2-dioxygenase subunit alpha: benA; benzoate/toluate 1,2-dioxygenase subunit beta: benB; benzoate/toluate 1,2-dioxygenase reductase component: benC.
  3-Hydroxybenzaldehyde => 3-Hydroxybenzoate. 3-Hydroxybenzaldehyde + NAD+ + H2O <=> 3-Hydroxybenzoate + NADH + H+ (R07667, EC 1.2.1.28). Catalysed by benzaldehyde dehydrogenase (NAD): BBU_1337.
  Phenol => 4-Hydroxybenzoate. 4-Hydroxybenzoate <=> Phenol + CO2 (R01238, EC 4.1.1.61). Catalysed by flavin prenyltransferase: BBU_2470.
  epsilon-Caprolactone => 6-Hydroxyhexanoic acid. epsilon-Caprolactone + H2O <=> 6-Hydroxyhexanoic acid (R03751, EC 3.1.1.17). Catalysed by gluconolactonase: BBU_3597.
  3-(3-Hydroxyphenyl)propanoic acid => 3-(2,3-Dihydroxyphenyl)propanoate. 3-(3-Hydroxyphenyl)propanoic acid + Oxygen + NADH + H+ <=> 3-(2,3-Dihydroxyphenyl)propanoate + H2O + NAD+ (R06786, EC 1.14.13.127). Catalysed by 3-(3-hydroxy-phenyl)propionate hydroxylase: BBU_2821.
  Phenylpropanoate => cis-3-(Carboxy-ethyl)-3,5-cyclo-hexadiene-1,2-diol. Phenylpropanoate + Oxygen + NADH + H+ <=> cis-3-(Carboxy-ethyl)-3,5-cyclo-hexadiene-1,2-diol + NAD+ (R06782, EC 1.14.12.19). Catalysed by 3-phenylpropionate/trans-cinnamate dioxygenase ferredoxin reductase component: BBU_5125; 3-phenylpropionate/trans-cinnamate dioxygenase ferredoxin component: BBU_5137.
  1-Hydroxymethylnaphthalene => 1-Naphthaldehyde. 1-Hydroxymethylnaphthalene + NAD+ <=> 1-Naphthaldehyde + NADH + H+ (R06917, EC 1.1.1.1). Catalysed by S-(hydroxymethyl)glutathione dehydrogenase / alcohol dehydrogenase: BBU_1360; alcohol dehydrogenase, propanol-preferring: BBU_4064, BBU_4092; alcohol dehydrogenase: BBU_316.
  (2-Naphthyl)methanol => 2-Naphthaldehyde. (2-Naphthyl)methanol + NAD+ <=> 2-Naphthaldehyde + NADH + H+ (R06927, EC 1.1.1.1). Catalysed by S-(hydroxymethyl)glutathione dehydrogenase / alcohol dehydrogenase: BBU_1360; alcohol dehydrogenase, propanol-preferring: BBU_4064, BBU_4092; alcohol dehydrogenase: BBU_316.
  2-Fluorobenzoate => 6-Fluorocyclohexadiene-cis,cis-1,2-diol-1-carboxylate. 2-Fluorobenzoate + NADH + H+ + Oxygen <=> 6-Fluorocyclohexadiene-cis,cis-1,2-diol-1-carboxylate + NAD+ (R08101, EC 1.14.12.10). Catalysed by benzoate/toluate 1,2-dioxygenase subunit alpha: benA; benzoate/toluate 1,2-dioxygenase subunit beta: benB; benzoate/toluate 1,2-dioxygenase reductase component: benC.
  3-Fluorobenzoate => 5-Fluorocyclohexadiene-cis,cis-1,2-diol-1-carboxylate. 3-Fluorobenzoate + NADH + H+ + Oxygen <=> 5-Fluorocyclohexadiene-cis,cis-1,2-diol-1-carboxylate + NAD+ (R08109, EC 1.14.12.10). Catalysed by benzoate/toluate 1,2-dioxygenase subunit alpha: benA; benzoate/toluate 1,2-dioxygenase subunit beta: benB; benzoate/toluate 1,2-dioxygenase reductase component: benC.
  5-Fluorocyclohexadiene-cis,cis-1,2-diol-1-carboxylate => 4-Fluorocatechol. 5-Fluorocyclohexadiene-cis,cis-1,2-diol-1-carboxylate + NAD+ <=> 4-Fluorocatechol + NADH + CO2 + H+ (R08112, EC 1.3.1.25). Catalysed by dihydroxycyclohexadiene carboxylate dehydrogenase: BBU_4103.
  4-Fluorobenzoate => 4-Fluorocyclohexadiene-cis,cis-1,2-diol-1-carboxylate. 4-Fluorobenzoate + NADH + H+ + Oxygen <=> 4-Fluorocyclohexadiene-cis,cis-1,2-diol-1-carboxylate + NAD+ (R08110, EC 1.14.12.10). Catalysed by benzoate/toluate 1,2-dioxygenase subunit alpha: benA; benzoate/toluate 1,2-dioxygenase subunit beta: benB; benzoate/toluate 1,2-dioxygenase reductase component: benC.
  4-Fluorocyclohexadiene-cis,cis-1,2-diol-1-carboxylate => 4-Fluorocatechol. 4-Fluorocyclohexadiene-cis,cis-1,2-diol-1-carboxylate + NAD+ <=> 4-Fluorocatechol + NADH + CO2 + H+ (R08113, EC 1.3.1.25). Catalysed by dihydroxycyclohexadiene carboxylate dehydrogenase: BBU_4103.

This pathway is Degradation of aromatic compounds - Burkholderia pseudomallei NAU35A-3.
KEGG pathway bpsa01220
Class: Pathway map

Microorganisms are known to be capable of degrading diverse chemical substances including man-made chemicals in the environment that are mostly aromatic compounds. This diagram illustrates combination patterns of reaction modules for biodegradation of aromatic compounds, consisting of three main types of ring dihydroxylation modules, followed by meta- or ortho-cleavage modules, together with an optional preprocessing module for converting methyl group to carboxyl group on the aromatic ring.

Modules complete in this genome
  Homoprotocatechuate degradation, homoprotocatechuate => 2-oxohept-3-enedioate (M00533)
  Benzoate degradation, benzoate => catechol / methylbenzoate => methylcatechol (M00551)
  Catechol ortho-cleavage, catechol => 3-oxoadipate (M00568)
